# Cardiolipin Biosynthesis CL(16:0/i-19:0/i-20:0/i-22:0) (SMP0209118)

Organism: Homo sapiens
Category: Metabolite Pathway / Metabolic

## Description
Cardiolipin (CL) is an important component of the inner mitochondrial membrane where it constitutes about 20% of the total lipid composition. It is essential for the optimal function of numerous enzymes that are involved in mitochondrial energy metabolism (Wikipedia). Cardiolipin biosynthesis occurs mainly in the mitochondria, but there also exists an alternative synthesis route for CDP-diacylglycerol that takes place in the endoplasmic reticulum. This second route may supplement this pathway. All membrane-localized enzymes are coloured dark green in the image. First, dihydroxyacetone phosphate (or glycerone phosphate) from glycolysis is used by the cytosolic enzyme glycerol-3-phosphate dehydrogenase [NAD(+)] to synthesize sn-glycerol 3-phosphate. Second, the mitochondrial outer membrane enzyme glycerol-3-phosphate acyltransferase esterifies an acyl-group to the sn-1 position of sn-glycerol 3-phosphate to form 1-acyl-sn-glycerol 3-phosphate (lysophosphatidic acid or LPA). Third, the enzyme 1-acyl-sn-glycerol-3-phosphate acyltransferase converts LPA into phosphatidic acid (PA or 1,2-diacyl-sn-glycerol 3-phosphate) by esterifying an acyl-group to the sn-2 position of the glycerol backbone. PA is then transferred to the inner mitochondrial membrane to continue cardiolipin synthesis. Fourth, magnesium-dependent phosphatidate cytidylyltransferase catalyzes the conversion of PA into CDP-diacylglycerol. Fifth, CDP-diacylglycerol--glycerol-3-phosphate 3-phosphatidyltransferase synthesizes phosphatidylglycerophosphate (PGP). Sixth, phosphatidylglycerophosphatase and protein-tyrosine phosphatase dephosphorylates PGP to form phosphatidylglycerol (PG). Last, cardiolipin synthase catalyzes the synthesis of cardiolipin by transferring a phosphatidyl group from a second CDP-diacylglycerol to PG. It requires a divalent metal cation cofactor.

## Reactions among these elements
1. Dihydroxyacetone phosphate + NADH => Glycerol 3-phosphate + NAD; enzyme: Glycerol-3-phosphate dehydrogenase [NAD(+)], cytoplasmic (GPD1)

## Proteins
Glycerol-3-phosphate dehydrogenase [NAD(+)], cytoplasmic (GPD1, P21695); 1-Acyl-sn-glycerol-3-phosphate acyltransferase epsilon (AGPAT5, Q9NUQ2); Phosphatidate cytidylyltransferase 2 (CDS2, O95674); CDP-diacylglycerol--glycerol-3-phosphate 3-phosphatidyltransferase, mitochondrial (PGS1, Q32NB8); Phosphatidylglycerophosphatase and protein-tyrosine phosphatase 1 (PTPMT1, Q8WUK0); Cardiolipin synthase (CRLS1, Q9UJA2); Glycerol-3-phosphate acyltransferase

## Genes in the diagram
GPAM

## Metabolites
CDP-DG(16:0/i-19:0); CDP-DG(i-20:0/i-22:0); Coenzyme A; Cytidine monophosphate; Cytidine triphosphate; Dihydroxyacetone phosphate; Glycerol 3-phosphate; Hydrogen Ion; Isononadecanoyl-CoA; LysoPA(16:0/0:0); NAD; NADH; PA(16:0/i-19:0); PG(16:0/16:0); PGP(16:0/i-19:0); Phosphate; Pyrophosphate; Water

## References
PMID 16678169, PMID 21173190, PMID 22409430, PMID 18238778, PMID 16460752, PMID 24549054, PMID 7772607, PMID 14702039, PMID 17974005